Fatty acid synthesis in an organism or community that the file does not name
Subsystem of NT5032 (franciscozorrilla/melanie_screen_GEMs), a genome-scale metabolic model of an organism or community that the file does not name. It holds 14 reactions and 4 genes.
The model file names no subsystems; reactions are grouped by the subsystem or pathway that their identifiers have in BiGG, VMH, KEGG or MetaCyc, so a group may be only a fragment of its pathway.

1. Fatty acid biosynthesis (n-C10:0)
   Acetoacetyl-ACP + 11 H+ + 3 Malonyl-[acyl-carrier protein] + 8 Nicotinamide adenine dinucleotide phosphate - reduced => 3 Acyl carrier protein + 3 CO2 + Decanoyl-ACP (n-C10:0ACP) + 4 H2O + 8 Nicotinamide adenine dinucleotide phosphate  (cytosol)
   Genes: NZ_CP075979_1_1088

2. Fatty acid biosynthesis (n-C12:0)
   Decanoyl-ACP (n-C10:0ACP) + 3 H+ + Malonyl-[acyl-carrier protein] + 2 Nicotinamide adenine dinucleotide phosphate - reduced => Acyl carrier protein + CO2 + Dodecanoyl-ACP (n-C12:0ACP) + H2O + 2 Nicotinamide adenine dinucleotide phosphate  (cytosol)
   Genes: NZ_CP075979_1_1088

3. Fatty acid biosynthesis (n-C14:0)
   Dodecanoyl-ACP (n-C12:0ACP) + 3 H+ + Malonyl-[acyl-carrier protein] + 2 Nicotinamide adenine dinucleotide phosphate - reduced => Acyl carrier protein + CO2 + H2O + Myristoyl-ACP (n-C14:0ACP) + 2 Nicotinamide adenine dinucleotide phosphate  (cytosol)
   Genes: NZ_CP075979_1_1088

4. Fatty acid biosynthesis (n-C16:0)
   3 H+ + Malonyl-[acyl-carrier protein] + Myristoyl-ACP (n-C14:0ACP) + 2 Nicotinamide adenine dinucleotide phosphate - reduced => Acyl carrier protein + CO2 + H2O + 2 Nicotinamide adenine dinucleotide phosphate + Palmitoyl-ACP (n-C16:0ACP)  (cytosol)
   Genes: NZ_CP075979_1_1088

5. Fatty acid biosynthesis (n-C18:0)
   3 H+ + Malonyl-[acyl-carrier protein] + 2 Nicotinamide adenine dinucleotide phosphate - reduced + Palmitoyl-ACP (n-C16:0ACP) => Acyl carrier protein + CO2 + H2O + 2 Nicotinamide adenine dinucleotide phosphate + Octadecanoyl-ACP (n-C18:0ACP)  (cytosol)
   Genes: NZ_CP075979_1_1088

6. Fatty acid biosynthesis (n-C20:0)
   3 H+ + Malonyl-[acyl-carrier protein] + 2 Nicotinamide adenine dinucleotide phosphate - reduced + Octadecanoyl-ACP (n-C18:0ACP) => Acyl carrier protein + CO2 + H2O + 2 Nicotinamide adenine dinucleotide phosphate + Eicosanoyl-ACP (n-C20:0)  (cytosol)
   Genes: NZ_CP075979_1_1088

7. Fatty acid biosynthesis (n-C18:1)
   2 H+ + Malonyl-[acyl-carrier protein] + Nicotinamide adenine dinucleotide phosphate - reduced + Palmitoyl-ACP (n-C16:0ACP) => Acyl carrier protein + CO2 + H2O + Nicotinamide adenine dinucleotide phosphate + Cis-octadec-11-enoyl-[acyl-carrier protein] (n-C18:1)  (cytosol)
   Genes: NZ_CP075979_1_1088

8. KAS HP2
   2 H+ + Malonyl-[acyl-carrier protein] + Nicotinamide adenine dinucleotide phosphate - reduced + Palmitoyl-ACP (n-C16:0ACP) => (R)-3-Hydroxyoctadecanoyl-[acyl-carrier protein] + Acyl carrier protein + CO2 + Nicotinamide adenine dinucleotide phosphate  (cytosol)
   Genes: NZ_CP075979_1_1088

9. Fatty acid biosynthesis (n-C16:1)
   2 H+ + Malonyl-[acyl-carrier protein] + Myristoyl-ACP (n-C14:0ACP) + Nicotinamide adenine dinucleotide phosphate - reduced => Acyl carrier protein + CO2 + H2O + Cis-hexadec-9-enoyl-[acyl-carrier protein] (n-C16:1) + Nicotinamide adenine dinucleotide phosphate  (cytosol)
   Genes: NZ_CP075979_1_1088

10. KAS HP
   2 H+ + Malonyl-[acyl-carrier protein] + Myristoyl-ACP (n-C14:0ACP) + Nicotinamide adenine dinucleotide phosphate - reduced => R-3-hydroxypalmitoyl-[acyl-carrier protein] + Acyl carrier protein + CO2 + Nicotinamide adenine dinucleotide phosphate  (cytosol)
   Genes: NZ_CP075979_1_1088

11. Fatty acid biosynthesis (n-C14:1)
   Dodecanoyl-ACP (n-C12:0ACP) + 2 H+ + Malonyl-[acyl-carrier protein] + Nicotinamide adenine dinucleotide phosphate - reduced => Acyl carrier protein + CO2 + H2O + Nicotinamide adenine dinucleotide phosphate + Cis-tetradec-7-enoyl-[acyl-carrier protein] (n-C14:1)  (cytosol)
   Genes: NZ_CP075979_1_1088

12. B-ketoacyl synthetase (octadecanoate), EC 2.3.1.41
   Acetyl-CoA + 23 H+ + 8 Malonyl-CoA + 16 Nicotinamide adenine dinucleotide phosphate - reduced => 8 CO2 + 9 Coenzyme A + 7 H2O + 16 Nicotinamide adenine dinucleotide phosphate + Octadecanoate (n-C18:0)  (cytosol)
   Genes: (NZ_CP075979_1_1252 and NZ_CP075979_1_1254) or (NZ_CP075979_1_1254 and NZ_CP075979_1_1257)

13. B-ketoacyl synthetase (n-C18:1)
   Acetyl-CoA + 22 H+ + 8 Malonyl-CoA + 15 Nicotinamide adenine dinucleotide phosphate - reduced => 8 CO2 + 9 Coenzyme A + 7 H2O + 15 Nicotinamide adenine dinucleotide phosphate + Octadecenoate (n-C18:1)  (cytosol)
   Genes: (NZ_CP075979_1_1252 and NZ_CP075979_1_1254) or (NZ_CP075979_1_1254 and NZ_CP075979_1_1257)

14. B-ketoacyl synthetase (n-C16:1)
   Acetyl-CoA + 19 H+ + 7 Malonyl-CoA + 13 Nicotinamide adenine dinucleotide phosphate - reduced => 7 CO2 + 8 Coenzyme A + 6 H2O + Hexadecenoate (n-C16:1) + 13 Nicotinamide adenine dinucleotide phosphate  (cytosol)
   Genes: (NZ_CP075979_1_1252 and NZ_CP075979_1_1254) or (NZ_CP075979_1_1254 and NZ_CP075979_1_1257)